Pentose phosphate pathway in Escherichia coli str. K-12 substr. MG1655
Subsystem of m9-EX_pyr_e5.0-EX_ura_e6.67Context_Model (extrevaro/e-merlin), a genome-scale metabolic model of Escherichia coli str. K-12 substr. MG1655. It holds 10 reactions and 13 genes.
The model file names no subsystems; reactions are grouped by the subsystem or pathway that their identifiers have in BiGG, VMH, KEGG or MetaCyc, so a group may be only a fragment of its pathway.

reaction | equation | compartment | EC | gene rule | PMID
Glucose 6-phosphate dehydrogenase | D-Glucose 6-phosphate + NADP+ <=> 6-phospho-D-glucono-1,5-lactone + H+ + NADPH | cytosol | 1.1.1.363, 1.1.1.49 | zwf [b1852] | -
6-phosphogluconolactonase | 6-phospho-D-glucono-1,5-lactone + H2O => 6-Phospho-D-gluconate + H+ | cytosol | 3.1.1.31 | pgl [b0767] | -
6-phosphogluconate dehydratase | 6-Phospho-D-gluconate => 2-Dehydro-3-deoxy-D-gluconate 6-phosphate + H2O | cytosol | 4.2.1.12 | edd [b1851] | -
2-dehydro-3-deoxy-phosphogluconate aldolase | 2-Dehydro-3-deoxy-D-gluconate 6-phosphate => Glyceraldehyde 3-phosphate + Pyruvate | cytosol | 4.1.2.14, 4.1.2.55 | eda [b1850] | -
Transketolase | Alpha-D-Ribose 5-phosphate + D-Xylulose 5-phosphate <=> Glyceraldehyde 3-phosphate + Sedoheptulose 7-phosphate | cytosol | 2.2.1.1 | tktB [b2465] or tktA [b2935] | -
Transketolase | D-Erythrose 4-phosphate + D-Xylulose 5-phosphate <=> D-Fructose 6-phosphate + Glyceraldehyde 3-phosphate | cytosol | 2.2.1.1 | tktB [b2465] or tktA [b2935] | -
Transaldolase | Glyceraldehyde 3-phosphate + Sedoheptulose 7-phosphate <=> D-Erythrose 4-phosphate + D-Fructose 6-phosphate | cytosol | 2.2.1.2 | talB [b0008] or talA [b2464] | -
Phosphogluconate dehydrogenase | 6-Phospho-D-gluconate + NADP+ => CO2 + NADPH + D-Ribulose 5-phosphate | cytosol | 1.1.1.351, 1.1.1.44 | gnd [b2029] | -
Ribulose 5-phosphate 3-epimerase | D-Ribulose 5-phosphate <=> D-Xylulose 5-phosphate | cytosol | 5.1.3.1 | rpe [b3386] or sgcE [b4301] | -
Ribose-5-phosphate isomerase | Alpha-D-Ribose 5-phosphate <=> D-Ribulose 5-phosphate | cytosol | 5.3.1.6 | rpiA [b2914] or rpiB [b4090] | -